Reactions with no subsystem in Lactiplantibacillus plantarum WCFS1
Subsystem of No description (dengxiao01/model_contorl), a genome-scale metabolic model of Lactiplantibacillus plantarum WCFS1. It holds 87 reactions and 88 genes.

reaction | equation | compartment | EC | gene rule | PMID
mnxr165396 | tRNA(Tyr) + ATP + L-tyrosine <-> diphosphate + AMP + L-Tyrosyl-tRNA(Tyr) | generic compartment 1 | 6.1.1.1 | tyrS;lp_2807 | -
mnxr165425 | tRNA(Val) + L-valine + ATP <-> diphosphate + AMP + L-Valyl-tRNA(Val) | generic compartment 1 | 6.1.1.9 | valS;lp_2322 | -
mnxr165442 | tRNA(Ile) + ATP + L-isoleucine <-> diphosphate + AMP + L-Isoleucyl-tRNA(Ile) | generic compartment 1 | 6.1.1.5 | ileS;lp_2187 | -
mnxr165450 | tRNA(Asn) + L-asparagine + ATP <-> diphosphate + AMP + L-Asparaginyl-tRNA(Asn) | generic compartment 1 | 6.1.1.22 | asnS1;lp_0956 or asnS2;lp_1740 | -
mnxr165672 | L-aspartyl-tRNA(Asn) + L-glutamine + ATP + H2O <-> ADP + L-glutamate + L-Asparaginyl-tRNA(Asn) + phosphate | generic compartment 1 | 6.3.5.6 | gatB;lp_1149 or gatC;lp_1147 | -
mnxr165884 | L-glutamyl-tRNA(Gln) + L-glutamine + ATP + H2O <-> ADP + L-glutamate + L-Glutaminyl-tRNA(Gln) + phosphate | generic compartment 1 | 6.3.5.7 | gatA;lp_1148 or gatB;lp_1149 or gatC;lp_1147 | -
mnxr166281 | tRNA(Glu) + ATP + L-glutamate <-> diphosphate + AMP + L-Glutamyl-tRNA(Glu) | generic compartment 1 | 6.1.1.17 | gltX;lp_0609 | -
mnxr165482 | tRNA(Leu) + L-leucine + ATP <-> diphosphate + AMP + L-Leucyl-tRNA(Leu) | generic compartment 1 | 6.1.1.4 | leuS;lp_1316 | -
mnxr165490 | aldehydo-D-glucose 6-phosphate <-> keto-D-fructose 6-phosphate | generic compartment 1 | 5.3.1.9 | pgi;lp_2502 | -
mnxr165509 | 3-oxobutanoyl-[ACP] + CO2 + CoA <-> acetyl-CoA + carboxyacetyl-[acyl-carrier protein] | generic compartment 1 | 2.3.1.180 | fabH1;lp_0588 or fabH2;lp_1671 | -
mnxr170349 | N(6)-biotinyl-L-lysyl-[protein] + malonyl-CoA <-> N(6)-carboxybiotinyl-L-lysyl-[protein] + acetyl-CoA | generic compartment 1 | 2.1.3.15 | accD1;lp_0591 or accD2;lp_1679 | -
mnxr165522 | tRNA(Ser) + ATP + L-serine <-> L-seryl-tRNA(Ser) + diphosphate + AMP | generic compartment 1 | 6.1.1.11 | serS1;lp_0501 or serS2;lp_1012 | -
mnxr165582 | a (2E)-enoyl-[ACP] + H2O <-> a (3R)-hydroxyacyl-[ACP] | generic compartment 1 | 4.2.1.59 | fabZ;fabZ1;lp_1670 | -
mnxr165638 | tRNA + a D-alpha-amino acid <-> a D-aminoacyl-tRNA + H2O | generic compartment 1 | 3.1.1.96 | dtd;lp_1986 | -
mnxr165659 | tRNA(Pro) + L-proline + ATP <-> diphosphate + AMP + L-Prolyl-tRNA(Pro) | generic compartment 1 | 6.1.1.15 | proS;lp_2048 | -
mnxr165664 | a tRNA precursor + 2 CTP + ATP <-> a tRNA with a 3' CCA end + 3 diphosphate | generic compartment 1 | 2.7.7.72 | cca;lp_1873 | -
mnxr165870 | tRNA(His) + L-histidine + ATP <-> diphosphate + AMP + L-Histidyl-tRNA(His) | generic compartment 1 | 6.1.1.21 | hisS;lp_1981 | -
mnxr165903 | tRNA(Cys) + ATP + L-cysteine <-> diphosphate + AMP + L-Cysteinyl-tRNA(Cys) | generic compartment 1 | 6.1.1.16 | cysS;lp_0610 | -
mnxr165934 | [(1->4)-alpha-D-glucosyl](n) + ADP-alpha-D-glucose <-> [(1->4)-alpha-D-glucosyl](n+1) + ADP | generic compartment 1 | 2.4.1.21 | glgA;lp_0023 | -
mnxr166021 | tRNA(Phe) + ATP + L-phenylalanine <-> diphosphate + AMP + L-Phenylalanyl-tRNA(Phe) | generic compartment 1 | 6.1.1.20 | pheS;lp_1558 or pheT;lp_1559 | -
mnxr166030 | [phosphate](n+1) + ADP <-> [phosphate](n) + ATP | generic compartment 1 | 2.7.4.1 | ppk;lp_0842 | -
mnxr166034 | tRNA(Asp) + L-aspartate + ATP <-> diphosphate + AMP + L-Aspartyl-tRNA(Asp) | generic compartment 1 | 6.1.1.12 | aspS;lp_1980 | -
mnxr166072 | 2 oxidized [2Fe-2S]-[ferredoxin] + NADPH <-> 2 reduced [2Fe-2S]-[ferredoxin] + NADP(+) | generic compartment 1 | 1.18.1.2, 1.18.1.7 | lp_2585 | -
mnxr166331 | 2 oxidized [2Fe-2S]-[ferredoxin] + [ThiI sulfur-carrier protein]-L-cysteine + a 4-thiouridine in tRNA + diphosphate + AMP <-> 2 reduced [2Fe-2S]-[ferredoxin] + [ThiI sulfur-carrier protein]-S-sulfanyl-L-cysteine + a uridine in tRNA + ATP | generic compartment 1 | 2.8.1.4 | thiI;lp_2325 | -
mnxr171807 | 5-methyluridine(54) in tRNA + (6S)-5,6,7,8-tetrahydrofolate + NADP(+) <-> uridine(54) in tRNA + (6R)-5,10-methylene-5,6,7,8-tetrahydrofolate + NADPH | generic compartment 1 | 2.1.1.74 | trmFO;gid;gidC;lp_1848 | -
mnxr165835 | 5-methyluridine(54) in tRNA + (6S)-5,6,7,8-tetrahydrofolate + NAD(+) <-> uridine(54) in tRNA + NADH + (6R)-5,10-methylene-5,6,7,8-tetrahydrofolate | generic compartment 1 | 2.1.1.74 | trmFO;gid;gidC;lp_1848 | -
mnxr166084 | tRNA(Arg) + ATP + L-arginine <-> diphosphate + AMP + L-Arginyl-tRNA(Arg) | generic compartment 1 | 6.1.1.19 | argS;lp_1391 | -
mnxr166108 | L-lysyl-tRNA(Lys) + diphosphate + AMP <-> tRNA(Lys) + L-lysine + ATP | generic compartment 1 | 6.1.1.6 | lysS;lp_0550 | -
mnxr168393 | cytidine(34) in tRNA(Ile2) + L-lysine + ATP <-> lysidine(34) in tRNA(Ile2) + diphosphate + AMP | generic compartment 1 | 6.3.4.19 | tilS;lp_0545 | -
mnxr166137 | RNA(n) + a ribonucleoside 5'-triphosphate <-> RNA(n+1) + diphosphate | generic compartment 1 | 2.7.7.48, 2.7.7.6 | rpoA;lp_1062 or rpoB;lp_1021 or rpoC;lp_1022 or rpoY;lp_2157 or rpoZ;lp_1613 | -
mnxr166205 | uridine(38/39/40) in tRNA <-> pseudouridine(38/39/40) in tRNA | generic compartment 1 | 5.4.99.12 | truA;lp_1076 | -
mnxr166212 | DNA(n) + a 2'-deoxyribonucleoside 5'-triphosphate <-> DNA(n+1) + diphosphate | generic compartment 1 | 2.7.7.31, 2.7.7.49, 2.7.7.7 | polC;lp_2045 or dinB;dinP;lp_2280 | -
mnxr166264 | N-acetylneuraminate <-> pyruvate + N-acetyl-D-mannosamine | generic compartment 1 | 4.1.3.3 | nanA;lp_3568 | -
mnxr166309 | an N-acyl-D-mannosamine 6-phosphate <-> an N-acyl-D-glucosamine 6-phosphate | generic compartment 1 | 5.1.3.9 | nanE;lp_3571 | -
mnxr166324 | guanosine(34) in tRNA + 7-aminomethyl-7-carbaguanine <-> 7-aminomethyl-7-carbaguanosine(34) in tRNA + guanine | generic compartment 1 | 2.4.2.29 | tgt;lp_2282 | -
mnxr166753 | 7-aminomethyl-7-carbaguanosine(34) in tRNA + (S)-S-adenosyl-L-methionine <-> epoxyqueuosine(34) in tRNA + adenine + L-methionine | generic compartment 1 | 2.4.99.17 | queA;lp_2285 | -
mnxr165600 | tRNA(Met) + ATP + L-methionine <-> diphosphate + AMP + L-Methionyl-tRNA (Met) | generic compartment 1 | 6.1.1.10 | metG;metS;lp_0454 | -
mnxr169382 | (8S)-3',8-cyclo-7,8-dihydroguanosine 5'-triphosphate + 5'-deoxyadenosine + A + L-methionine <-> (S)-S-adenosyl-L-methionine + GTP + AH2 | generic compartment 1 | 4.1.99.22 | moaA;lp_1480 | -
mnxr166032 | adenosine(1518)/adenosine(1519) in 16S rRNA + 4 (S)-S-adenosyl-L-methionine <-> N(6)-dimethyladenosine(1518)/N(6)-dimethyladenosine(1519) in 16S rRNA + 4 S-adenosyl-L-homocysteine | generic compartment 1 | 2.1.1.182 | rsmA;ksgA;lp_0458 | -
mnxr167225 | guanosine(37) in tRNA + (S)-S-adenosyl-L-methionine <-> N(1)-methylguanosine(37) in tRNA + S-adenosyl-L-homocysteine | generic compartment 1 | 2.1.1.228 | trmD;lp_1639 | -
mnxr168197 | a menaquinol + S-adenosyl-L-homocysteine <-> a 2-demethylmenaquinol + (S)-S-adenosyl-L-methionine | generic compartment 1 | 2.1.1.163 | menG;lp_3431 | -
mnxr168206 | N(7)-methylguanosine(46) in tRNA + S-adenosyl-L-homocysteine <-> guanosine(46) in tRNA + (S)-S-adenosyl-L-methionine | generic compartment 1 | 2.1.1.33 | trmB;lp_1458 | -
mnxr168217 | pseudouridine(1915) in 23S rRNA + (S)-S-adenosyl-L-methionine <-> N(3)-methylpseudouridine(1915) in 23S rRNA + S-adenosyl-L-homocysteine | generic compartment 1 | 2.1.1.177 | rlmH;lp_0045 | -
mnxr168244 | cytidine(1402) in 16S rRNA + (S)-S-adenosyl-L-methionine <-> N(4)-methylcytidine(1402) in 16S rRNA + S-adenosyl-L-homocysteine | generic compartment 1 | 2.1.1.199 | rsmH;mraW;lp_2202 | -
mnxr170231 | N(6),N(6),N(6)-trimethyl-L-lysyl-[protein] + 3 S-adenosyl-L-homocysteine <-> L-lysyl-[protein] + 3 (S)-S-adenosyl-L-methionine | generic compartment 1 | - | prmA;lp_1990 | -
mnxr168371 | N(6)-acetyl-L-lysyl-[protein] + NAD(+) + H2O <-> L-lysyl-[protein] + nicotinamide + 2''-O-acetyl-ADP-D-ribose | generic compartment 1 | 2.3.1.286 | cobB;lp_0449 | -
mnxr167130 | dihydrourocanate + A <-> AH2 + urocanate | generic compartment 1 | 1.3.99.33 | urdA;lp_1425 | -
mnxr168324 | S-sulfanyl-L-cysteinyl-[cysteine desulfurase] + [sulfur-carrier protein ThiS]-C-terminal Gly-Gly-AMP + AH2 <-> L-cysteinyl-[cysteine desulfurase] + [sulfur-carrier protein ThiS]-C-terminal Gly-NH-CH2-C(O)SH + A + AMP | generic compartment 1 | - | thiI;lp_2325 | -
mnxr168982 | L-cysteinyl-[protein] + 2-thiouridine(34) in tRNA + diphosphate + A + AMP <-> S-sulfanyl-L-cysteinyl-[protein] + uridine(34) in tRNA + AH2 + ATP | generic compartment 1 | 2.8.1.13 | mnmA;trmU;lp_2178 | -
mnxr166328 | [thioredoxin]-dithiol + L-methionyl-(R)-S-oxide-[protein] <-> [thioredoxin]-disulfide + L-methionyl-[protein] + H2O | generic compartment 1 | 1.8.4.12 | msrB;msrA3;lp_1836 | -
mnxr166347 | N-formyl-L-methionyl-tRNA(fMet) + (6S)-5,6,7,8-tetrahydrofolate <-> L-methionyl-tRNA(fMet) + (6S)-10-formyltetrahydrofolate | generic compartment 1 | 2.1.2.9 | fmt;lp_1616 | -
mnxr166349 | N-terminal N-formyl-L-methionyl-[peptide] + H2O <-> N-terminal L-methionyl-[peptide] + formate | generic compartment 1 | 3.5.1.88 | def;def1;lp_2155 | -
mnxr166363 | tRNA(Thr) + L-threonine + ATP <-> diphosphate + AMP + L-Threonyl-tRNA(Thr) | generic compartment 1 | 6.1.1.3 | thrS;lp_1514 | -
mnxr166461 | 6,7-dimethyl-8-(1-D-ribityl)lumazine + H(+) + phosphate + 2 H2O <-> (2S)-2-hydroxy-3-oxobutyl phosphate + 5-amino-6-(D-ribitylamino)uracil | generic compartment 1 | 2.5.1.78 | ribH;lp_1438 | -
mnxr166489 | adenosine(37) in tRNA + dimethylallyl diphosphate <-> N(6)-dimethylallyladenosine(37) in tRNA + diphosphate | generic compartment 1 | 2.5.1.75 | miaA;lp_1579 | -
mnxr167256 | adenosine(37) in tRNA + L-threonylcarbamoyladenylate <-> N(6)-L-threonylcarbamoyladenosine(37) in tRNA + AMP | generic compartment 1 | 2.3.1.234 | tsaD;gcp;lp_0721 | -
mnxr167371 | dimethylallyl phosphate + FMNH2 <-> prenyl-FMNH2 + phosphate | generic compartment 1 | 2.5.1.129 | lpdB;lp_0271 | -
mnxr168153 | a fatty acyl-[ACP] + phosphate <-> holo-[ACP] + an acyl phosphate | generic compartment 1 | 2.3.1.274 | plsX;lp_1628 | -
mnxr165507 | holo-[ACP] + adenosine 3',5'-bisphosphate <-> apo-[ACP] + CoA | generic compartment 1 | 2.7.8.7 | acpS;lp_0522 | -
mnxr165696 | an acyl phosphate + H2O <-> a carboxylate + phosphate | generic compartment 1 | 3.6.1.7 | acyP;lp_1554 | -
mnxr168179 | uridine(55) in tRNA <-> pseudouridine(55) in tRNA | generic compartment 1 | 5.4.99.25 | truB;lp_2032 | -
mnxr168189 | tRNA(Sec) + ATP + L-serine <-> L-seryl-tRNA(Sec) + diphosphate + AMP | generic compartment 1 | 6.1.1.11 | serS1;lp_0501 or serS2;lp_1012 | -
mnxr168384 | N(tele)-phospho-L-histidyl/L-threonyl-[pyruvate, phosphate dikinase] + ADP <-> N(tele)-phospho-L-histidyl/O-phospho-L-threonyl-[pyruvate, phosphate dikinase] + AMP | generic compartment 1 | 2.7.11.32 | lp_1974 | -
mnxr168385 | N(tele)-phospho-L-histidyl/L-threonyl-[pyruvate, phosphate dikinase] + diphosphate <-> N(tele)-phospho-L-histidyl/O-phospho-L-threonyl-[pyruvate, phosphate dikinase] + phosphate | generic compartment 1 | 2.7.4.27 | lp_1974 | -
mnxr168911 | [HPr protein]-L-serine + ATP <-> [HPr protein]-O-phospho-L-serine + ADP | generic compartment 1 | - | hprK;lp_0754 | -
mnxr168912 | [HPr protein]-L-serine + diphosphate <-> [HPr protein]-O-phospho-L-serine + phosphate | generic compartment 1 | - | hprK;lp_0754 | -
mnxr169213 | N(6)-D-ribulosyl-L-lysyl-[protein] + ATP <-> N(6)-(3-O-phospho-D-ribulosyl)-L-lysyl-[protein] + ADP | generic compartment 1 | 2.7.1.172 | lp_1983 | -
mnxr170128 | glycyl-tRNA(Ala) + H2O <-> tRNA(Ala) + glycine | generic compartment 1 | 3.1.1.96 | dtd;lp_1986 | -
mnxr165537 | tRNA(Ala) + L-alanine + ATP <-> diphosphate + AMP + L-Alanyl-tRNA(Ala) | generic compartment 1 | 6.1.1.7 | alaS;lp_2277 | -
mnxr165773 | tRNA(Gly) + glycine + ATP <-> diphosphate + AMP + Glycyl-tRNA(Gly) | generic compartment 1 | 6.1.1.14 | glyQ;lp_1965 or glyS;lp_1964 | -
mnxr191261 | glycodeoxycholate + H2O <-> glycine + deoxycholate | generic compartment 1 | 3.5.1.24 | cbh;bsh;lp_3536 | -
mnxr108919 | taurine + deoxycholate <-> taurodeoxycholate + H2O | generic compartment 1 | 3.5.1.24 | cbh;bsh;lp_3536 | -
mnxr170284 | tRNA + an N-acyl-L-amino acid <-> N-acyl-L-alpha-aminoacyl-tRNA + H2O | generic compartment 1 | 3.1.1.29 | pth;lp_0538 | -
mnxr170364 | [LarE protein]-L-cysteine + ATP + pyridinium-3,5-dicarboxylate mononucleotide <-> [LarE protein]-dehydroalanine + diphosphate + AMP + pyridinium-3-carboxylate-5-thiocarboxylate mononucleotide | generic compartment 1 | 4.4.1.37 | larE;lp_0109 | -
mnxr170384 | [LarE protein]-L-cysteine + ATP + pyridinium-3-carboxylate-5-thiocarboxylate mononucleotide <-> [LarE protein]-dehydroalanine + diphosphate + AMP + pyridinium-3,5-bisthiocarboxylate mononucleotide | generic compartment 1 | 4.4.1.37 | larE;lp_0109 | -
mnxr170432 | holo-[D-alanyl-carrier protein] + D-alanine + ATP <-> D-alanyl-[D-alanyl-carrier protein] + diphosphate + AMP | generic compartment 1 | 6.2.1.54 | dltA;lp_2019 | -
mnxr170772 | L-cysteinyl-[prolipoprotein] + 1,2-diacyl-sn-glycero-3-phospho-(1'-sn-glycerol) <-> S-1,2-diacyl-sn-glyceryl-L-cysteinyl-[prolipoprotein] + sn-glycerol 1-phosphate | generic compartment 1 | 2.5.1.145 | lgt;lp_0755 | -
mnxr171052 | cytidine(34) in elongator tRNA(Met) + acetate + ATP <-> N(4)-acetylcytidine(34) in elongator tRNA(Met) + diphosphate + AMP | generic compartment 1 | - | tmcAL;lp_1534 | -
mnxr171645 | N(6)-(D-erythrulosyl)-L-lysyl-[protein] + ATP <-> N(6)-(3-O-phospho-D-erythrulosyl)-L-lysyl-[protein] + ADP | generic compartment 1 | 2.7.1.172 | lp_1983 | -
mnxr171646 | H(+) + ADP + N(6)-(3-O-phospho-D-ribulosyl)-L-lysine <-> ATP + N(6)-(D-ribulosyl)-L-lysine | generic compartment 1 | - | lp_1983 | -
mnxr171647 | H(+) + ADP + N-(3-O-phospho-D-ribulosyl)-cadaverine <-> ATP + N-(D-ribulosyl)-cadaverine | generic compartment 1 | - | lp_1983 | -
mnxr171648 | H(+) + ADP + N(6)-(3-O-phospho-D-erythrulosyl)-L-lysine <-> ATP + N(6)-(D-erythrulosyl)-L-lysine | generic compartment 1 | - | lp_1983 | -
mnxr171649 | H(+) + ADP + N-(3-O-phospho-D-erythrulosyl)-cadaverine <-> ATP + N-(D-erythrulosyl)-cadaverine | generic compartment 1 | - | lp_1983 | -
mnxr192328 | 2 NADH + 2-(4-dimethylaminophenyl)diazenylbenzoate + 2 H(+) <-> anthranilate + N,N-dimethyl-1,4-phenylenediamine + 2 NAD(+) | generic compartment 1 | 1.7.1.17, 1.7.1.6 | azoR1;lp_0075 or azoR2;lp_0955 | -
mnxr194530 | NADH + 2 a quinone <-> 2 a 1,4-benzosemiquinone + NAD(+) | generic compartment 1 | - | azoR1;lp_0075 or azoR2;lp_0955 | -
mnxr194631 | phospho-5'-(DNA) + (DNA)-3'-(deoxyribonucleoside 5'-phosphate)-(2,3-dehydro-2,3-deoxyribose 5'-phosphate) <-> (DNA)-(deoxyribonucleoside 5'-phosphate)-(deoxyribose 5'-phosphate)-(deoxyribonucleoside 5'-phosphate) | generic compartment 1 | 4.2.99.18 | mutM;fpg;lp_1509 | -
reac80699395 | [protein]-peptidylproline (omega=0) <-> [protein]-peptidylproline (omega=180) | generic compartment 1 | - | prsA1;prtM1;lp_1452 or prsA2;prtM2;lp_3193 or tig;lp_2118 | -